One subsystem of new_model_v3 (LewisLabUCSD/celegans_reconciliation), a genome-scale metabolic model of an organism or community that the file does not name: 4 reactions and 2 genes.

- octanoyl-[acp] + non-lipoylated protein-lipoyl domain => holo-[acp] + octanoylated protein lipoyl-domain in the cytosol. Lipoyl(octanoyl) transferase (EC 2.3.1.181), no gene assigned.
- 2 S-Adenosyl-L-methionine + 2 sulfide(2-) + octanoylated protein lipoyl-domain => 2 L-Methionine + 2 5-deoxyadenosine + lipoylated protein lipoyl-domain in the cytosol. RXN0_949_c (EC 2.8.1.8), encoded by M01F1.3. proteins: M01F1.3
- ATP + H+ + (R)-lipoate => Diphosphate + lipoyl-adenylate in the cytosol. lipoate—protein ligase (EC 2.7.7.63), no gene assigned.
- lipoyl-adenylate + non-lipoylated protein-lipoyl domain => AMP + lipoylated protein lipoyl-domain in the cytosol. lipoate—protein ligase (EC 2.7.7.63), encoded by C45G3.5. proteins: C45G3.3

Genes: C45G3.5, M01F1.3

Subsystem: lipoic acid metabolism